Purine and Pyrimidine Biosynthesis in an organism or community that the file does not name
Subsystem of SRR9222033.asm1 (Gibbons-Lab/2021_microbiome_course_data), a genome-scale metabolic model of an organism or community that the file does not name. It holds 28 reactions and 56 genes.
The model file names no subsystems; reactions are grouped by the subsystem or pathway that their identifiers have in BiGG, VMH, KEGG or MetaCyc, so a group may be only a fragment of its pathway.

reaction | equation | compartment | EC | gene rule | PMID
ADSS: Adenylosuccinate synthase | L-Aspartate + GTP + IMP → N6-(1,2-Dicarboxyethyl)-AMP + GDP + 2 H+ + Phosphate | cytosol | 6.3.4.4 | k141_102_41 or k141_56_13 | -
ADSL1r: Adenylsuccinate lyase | N6-(1,2-Dicarboxyethyl)-AMP ⇌ AMP + Fumarate | cytosol | 4.3.2.2 | k141_102_40 or k141_22_2 | -
ADSL2r: Adenylosuccinate lyase | (S)-2-[5-Amino-1-(5-phospho-D-ribosyl)imidazole-4-carboxamido]succinate ⇌ 5-Amino-1-(5-Phospho-D-ribosyl)imidazole-4-carboxamide + Fumarate | cytosol | 4.3.2.2 | k141_102_40 or k141_22_2 | -
AICART: Phosphoribosylaminoimidazolecarboxamide formyltransferase | 10-Formyltetrahydrofolate + 5-Amino-1-(5-Phospho-D-ribosyl)imidazole-4-carboxamide ⇌ 5-Formamido-1-(5-phospho-D-ribosyl)imidazole-4-carboxamide + 5,6,7,8-Tetrahydrofolate | cytosol | 2.1.2.3 | k141_117_56 or k141_22_4 | -
IMPC: IMP cyclohydrolase | H2O + IMP ⇌ 5-Formamido-1-(5-phospho-D-ribosyl)imidazole-4-carboxamide | cytosol | 2.1.2.3, 3.5.4.10 | k141_117_56 or k141_22_4 | -
GARFT: Phosphoribosylglycinamide formyltransferase | 10-Formyltetrahydrofolate + N1-(5-Phospho-D-ribosyl)glycinamide ⇌ N2-Formyl-N1-(5-phospho-D-ribosyl)glycinamide + H+ + 5,6,7,8-Tetrahydrofolate | cytosol | 2.1.2.2 | k141_161_14 or k141_161_16 or k141_22_5 | -
PRFGS: Phosphoribosylformylglycinamidine synthase | ATP + N2-Formyl-N1-(5-phospho-D-ribosyl)glycinamide + L-Glutamine + H2O → ADP + 2-(Formamido)-N1-(5-phospho-D-ribosyl)acetamidine + L-Glutamate + 2 H+ + Phosphate | cytosol | 6.3.5.3 | k141_171_48 or k141_171_685 or (k141_171_48 and k141_171_685) | -
PRAIS: Phosphoribosylaminoimidazole synthase | ATP + 2-(Formamido)-N1-(5-phospho-D-ribosyl)acetamidine → ADP + 5-amino-1-(5-phospho-D-ribosyl)imidazole + H+ + Phosphate | cytosol | 6.3.3.1 | k141_161_13 or k141_161_16 or k141_90_48 | -
AIRC2: Phosphoribosylaminoimidazole carboxylase | 5-amino-1-(5-phospho-D-ribosyl)imidazole + ATP + Bicarbonate → 5-phosphoribosyl-5-carboxyaminoimidazole + ADP + H+ + Phosphate | cytosol | 6.3.4.18 | k141_171_220 | -
AIRC3: Phosphoribosylaminoimidazole carboxylase (mutase rxn) | 5-amino-1-(5-phospho-D-ribosyl)imidazole-4-carboxylate ⇌ 5-phosphoribosyl-5-carboxyaminoimidazole | cytosol | 5.4.99.18 | k141_161_11 or k141_171_220 | -
DHORDfum: Fumarate dependent DHORD | (S)-Dihydroorotate + Fumarate → Orotate + Succinate | cytosol | 1.3.98.1 | k141_86_46 | -
ORPT: Orotate phosphoribosyltransferase | Orotidine 5'-phosphate + Diphosphate ⇌ Orotate + 5-Phospho-alpha-D-ribose 1-diphosphate | cytosol | 2.4.2.10 | k141_121_48 or k141_86_44 | -
GLUPRT: Glutamine phosphoribosyldiphosphate amidotransferase | L-Glutamine + H2O + 5-Phospho-alpha-D-ribose 1-diphosphate → L-Glutamate + Diphosphate + 5-Phospho-beta-D-ribosylamine | cytosol | 2.4.2.14 | k141_161_12 or k141_73_1 | -
PRAGSr: Phosphoribosylglycinamide synthase | ATP + Glycine + 5-Phospho-beta-D-ribosylamine ⇌ ADP + N1-(5-Phospho-D-ribosyl)glycinamide + H+ + Phosphate | cytosol | 6.3.4.13 | k141_161_16 | -
GART: GAR transformylase-T | ATP + Formate + N1-(5-Phospho-D-ribosyl)glycinamide → ADP + N2-Formyl-N1-(5-phospho-D-ribosyl)glycinamide + H+ + Phosphate | cytosol | 2.1.2.- | k141_161_14 | -
ASPCT: Aspartate carbamoyltransferase | L-Aspartate + Carbamoyl phosphate → N-Carbamoyl-L-aspartate + H+ + Phosphate | cytosol | 2.1.3.2 | k141_121_54 or k141_86_48 or k141_86_51 or (k141_121_53 and k141_121_54) or (k141_86_50 and k141_86_51) | -
DHORTS: Dihydroorotase | (S)-Dihydroorotate + H2O ⇌ N-Carbamoyl-L-aspartate + H+ | cytosol | 3.5.2.3 | k141_121_52 or k141_121_54 or k141_86_50 | -
CTPS2: CTP synthase (glutamine) | ATP + L-Glutamine + H2O + UTP → ADP + CTP + L-Glutamate + 2 H+ + Phosphate | cytosol | 6.3.4.2 | k141_102_328 or k141_15_20 | -
DHORD2: Dihydoorotic acid dehydrogenase (quinone8) | (S)-Dihydroorotate + Ubiquinone-8 → Orotate + Ubiquinol-8 | cytosol | - | k141_121_50 or k141_86_46 or (k141_121_49 and k141_121_50) or (k141_121_50 and k141_86_46) | -
DHORD5: Dihydroorotic acid (menaquinone-8) | (S)-Dihydroorotate + Menaquinone 8 → Menaquinol 8 + Orotate | cytosol | - | k141_86_46 or (k141_121_49 and k141_121_50) or (k141_86_46 and k141_86_47) | -
DHORDi: Dihydoorotic acid dehydrogenase  irreversible | (S)-Dihydroorotate + O2 → Hydrogen peroxide + Orotate | cytosol | 1.3.99.11 | k141_86_46 or (k141_171_648 and k141_86_46) | -
IMPD: IMP dehydrogenase | H2O + IMP + NAD+ → H+ + NADH + Xanthosine 5'-phosphate | cytosol | 1.1.1.205 | k141_161_17 or k141_171_118 or k141_171_615 or k141_90_46 | -
GMPS: GMP synthase | ATP + Ammonium + Xanthosine 5'-phosphate → AMP + GMP + 2 H+ + Diphosphate | cytosol | 6.3.5.2 | k141_169_28 or k141_179_92 | -
GK2: Guanylate kinase  GMPdATP | DATP + GMP ⇌ DADP + GDP | cytosol | 2.7.4.8 | k141_171_169 or k141_171_564 or k141_70_28 | -
GMPS2: GMP synthase | ATP + L-Glutamine + H2O + Xanthosine 5'-phosphate → AMP + L-Glutamate + GMP + 2 H+ + Diphosphate | cytosol | 6.3.5.2 | k141_169_28 or k141_179_92 or k141_90_50 | -
OMPDC: Orotidine-5'-phosphate decarboxylase | H+ + Orotidine 5'-phosphate → CO2 + UMP | cytosol | 4.1.1.23 | k141_121_51 or k141_86_44 or k141_86_45 | -
PRASCSi: Phosphoribosylaminoimidazolesuccinocarboxamide synthase | 5-amino-1-(5-phospho-D-ribosyl)imidazole-4-carboxylate + L-Aspartate + ATP → (S)-2-[5-Amino-1-(5-phospho-D-ribosyl)imidazole-4-carboxamido]succinate + ADP + H+ + Phosphate | cytosol | 6.3.2.6 | k141_102_71 or k141_179_23 or k141_73_2 | -
YUMPS: YUMP synthetase | Alpha-D-Ribose 5-phosphate + Uracil ⇌ H2O + Pseudouridine 5 phosphate | cytosol | - | k141_121_10 or k141_144_9 or k141_156_36 or k141_156_411 or k141_171_178 or k141_171_555 or (k141_117_60 and k141_171_112 and k141_92_10) | -